Biosynthesis of secondary metabolites in an organism or community that the file does not name (part 1 of 5)
Subsystem of The Consensus Genome-Scale Metabolic Model of Yeast (rpazuki/Organisms-Of-Interest), a genome-scale metabolic model of an organism or community that the file does not name. It holds 582 reactions and 230 genes.

1. 2-dehydropantoate 2-reductase (r_0019), EC 1.1.1.169
   2-dehydropantoate + H+ + NADPH -> (R)-pantoate + NADP(+)  (cytoplasm)
   Genes: YHR063C [Fusarium_graminearum@Seq_9177]

2. pantothenate synthase (r_0843), EC 6.3.2.1
   (R)-pantoate + ATP + beta-alanine -> (R)-pantothenate + AMP + diphosphate + H+  (cytoplasm)
   Genes: YER013W [Fusarium_graminearum@Seq_1224] or YER013W [Fusarium_graminearum@Seq_2321] or YER013W [Fusarium_graminearum@Seq_3478] or YER013W [Fusarium_graminearum@Seq_4738] or YER013W [Fusarium_graminearum@Seq_6926] or YER013W [Fusarium_graminearum@Seq_8588]

3. aldehyde dehydrogenase (acetaldehyde, NADP) (r_0173), EC 1.2.1.4
   acetaldehyde + H2O + NADP(+) -> acetate + 2 H+ + NADPH  (cytoplasm)
   Genes: YER073W [Fusarium_graminearum@Seq_10488] or YER073W [Fusarium_graminearum@Seq_11692] or YER073W [Fusarium_graminearum@Seq_5634]
   Evidence: PMID 15256563

4. acetyl-CoA synthetase (r_0112), EC 6.2.1.1
   acetate + ATP + CoA -> acetyl-CoA + AMP + diphosphate  (cytoplasm)
   Genes: YAL054C [Fusarium_graminearum@Seq_12217] or YAL054C [Fusarium_graminearum@Seq_8015]
   Evidence: PMID 8910545

5. 2-isopropylmalate synthase (r_0024), EC 2.3.3.13
   3-methyl-2-oxobutanoate + acetyl-CoA + H2O -> 2-isopropylmalate + CoA + H+  (cytoplasm)
   Genes: YNL104C [Fusarium_graminearum@Seq_10029]
   Evidence: PMID 6090272

6. 2-isopropylmalate hydratase (r_0023), EC 4.2.1.33
   2-isopropylmaleic acid + H2O <-> 2-isopropylmalate  (cytoplasm)
   Genes: YGL009C [Fusarium_graminearum@Seq_10882]
   Evidence: PMID 3071717

7. acetyl-CoA C-acetyltransferase (r_0103), EC 2.3.1.9
   2 acetyl-CoA <-> acetoacetyl-CoA + CoA  (cytoplasm)
   Genes: YPL028W [Fusarium_graminearum@Seq_6741]

8. hydroxymethylglutaryl CoA synthase (r_0559), EC 2.3.3.10
   acetoacetyl-CoA + acetyl-CoA + H2O -> 3-hydroxy-3-methylglutaryl-CoA + CoA + H+  (cytoplasm)
   Genes: YML126C [Fusarium_graminearum@Seq_3315]

9. hydroxymethylglutaryl CoA reductase (r_0558), EC 1.1.1.34
   3-hydroxy-3-methylglutaryl-CoA + 2 H+ + 2 NADPH -> (R)-mevalonate + CoA + 2 NADP(+)  (cytoplasm)
   Genes: YML075C [Fusarium_graminearum@Seq_9899]

10. mevalonate kinase (atp) (r_0735), EC 2.7.1.36
   (R)-mevalonate + ATP -> (R)-5-phosphomevalonic acid + ADP + H+  (cytoplasm)
   Genes: YMR208W [Fusarium_graminearum@Seq_5723]

11. phosphomevalonate kinase (r_0904), EC 2.7.4.2
   (R)-5-phosphomevalonic acid + ATP -> (R)-5-diphosphomevalonic acid + ADP  (cytoplasm)
   Genes: YMR220W [Fusarium_graminearum@Seq_24]

12. mevalonate pyrophoshate decarboxylase (r_0739), EC 4.1.1.33
   (R)-5-diphosphomevalonic acid + ATP -> ADP + CO2 + isopentenyl diphosphate + phosphate  (cytoplasm)
   Genes: YNR043W [Fusarium_graminearum@Seq_12883]

13. dimethylallyltranstransferase (r_0355), EC 2.5.1.1, 2.5.1.10
   isopentenyl diphosphate + prenyl diphosphate(3-) -> diphosphate + geranyl diphosphate  (cytoplasm)
   Genes: YJL167W [Fusarium_graminearum@Seq_11649]

14. geranyltranstransferase (r_0462), EC 2.5.1.1, 2.5.1.10
   geranyl diphosphate + isopentenyl diphosphate -> farnesyl diphosphate + diphosphate  (cytoplasm)
   Genes: YJL167W [Fusarium_graminearum@Seq_11649]

15. farnesyltranstransferase (r_0373), EC 2.5.1.-, 2.5.1.1, 2.5.1.10, 2.5.1.29
   farnesyl diphosphate + isopentenyl diphosphate -> geranylgeranyl diphosphate + diphosphate  (cytoplasm)
   Genes: YPL069C [Fusarium_graminearum@Seq_11634] or YPL069C [Fusarium_graminearum@Seq_5842]
   Evidence: PMID 7665600

16. squalene synthase (r_1012), EC 2.5.1.21
   2 farnesyl diphosphate + H+ + NADPH -> 2 diphosphate + NADP(+) + squalene  (cytoplasm)
   Genes: YHR190W [Fusarium_graminearum@Seq_6957]

17. aldehyde dehydrogenase (indole-3-acetaldehyde, NADP) (r_0177), EC 1.2.1.4
   H2O + indol-3-ylacetaldehyde + NADP(+) -> 2 H+ + indole-3-acetate + NADPH  (cytoplasm)
   Genes: YER073W [Fusarium_graminearum@Seq_10488] or YER073W [Fusarium_graminearum@Seq_11692] or YER073W [Fusarium_graminearum@Seq_5634]

18. glucose 6-phosphate dehydrogenase (r_0466), EC 1.1.1.49
   D-glucose 6-phosphate + NADP(+) -> 6-O-phosphono-D-glucono-1,5-lactone + H+ + NADPH  (cytoplasm)
   Genes: YNL241C [Fusarium_graminearum@Seq_8193]
   Evidence: PMID 2269430

19. isocitrate dehydrogenase (NADP) (r_0659), EC 1.1.1.42
   isocitrate + NADP(+) -> 2-oxoglutarate + CO2 + NADPH  (cytoplasm)
   Genes: YDL066W [Fusarium_graminearum@Seq_2823]
   Evidence: PMID 9175438

20. 2-aminoadipate transaminase (r_0018), EC 2.6.1.39, 2.6.1.57, 2.6.1.7
   2-oxoadipic acid + L-glutamate <-> 2-oxoglutarate + L-2-aminoadipate  (cytoplasm)
   Genes: YER152C [Fusarium_graminearum@Seq_8176] or YGL202W [Fusarium_graminearum@Seq_5200] or YJL060W [Fusarium_graminearum@Seq_7593]
   Evidence: PMID 10714900, 19342587

21. aspartate transaminase (r_0216), EC 2.6.1.1
   2-oxoglutarate + L-aspartate <-> L-glutamate + oxaloacetate  (cytoplasm)
   Genes: YLR027C [Fusarium_graminearum@Seq_6392] or YKL106W [Fusarium_graminearum@Seq_10469]
   Evidence: PMID 1859361

22. glutamate decarboxylase (r_0469), EC 4.1.1.15
   H+ + L-glutamate -> CO2 + gamma-aminobutyrate  (cytoplasm)
   Genes: YMR250W [Fusarium_graminearum@Seq_6047]
   Evidence: PMID 11031268

23. glutamyl-tRNA synthetase (r_0479), EC 6.1.1.17
   ATP + L-glutamate + tRNA(Glu) -> AMP + diphosphate + Glu-tRNA(Glu)  (cytoplasm)
   Genes: YGL245W [Fusarium_graminearum@Seq_10314]

24. histidinol-phosphate transaminase (r_0538), EC 2.6.1.9
   3-(imidazol-4-yl)-2-oxopropyl dihydrogen phosphate + L-glutamate -> 2-oxoglutarate + L-histidinol phosphate  (cytoplasm)
   Genes: YIL116W [Fusarium_graminearum@Seq_5737]

25. glutamate synthase (NADH2) (r_0472), EC 1.4.1.14
   2-oxoglutarate + H+ + L-glutamine + NADH -> 2 L-glutamate + NAD  (cytoplasm)
   Genes: YDL171C [Fusarium_graminearum@Seq_796]
   Evidence: PMID 9657994

26. isoleucine transaminase (r_0663), EC 2.6.1.42
   2-oxoglutarate + L-isoleucine <-> (S)-3-methyl-2-oxopentanoate + L-glutamate  (cytoplasm)
   Genes: YHR208W [Fusarium_graminearum@Seq_8285]
   Evidence: PMID 8798704

27. 3-methyl-2-oxopentanoate decarboxylase (r_0064), EC 4.1.1.-, 4.1.1.1, 4.1.1.43, 4.1.1.74
   (S)-3-methyl-2-oxopentanoate + H+ -> 2-methylbutanal + CO2  (cytoplasm)
   Genes: YDL080C [Fusarium_graminearum@Seq_6731]
   Evidence: PMID 12902239

28. aldehyde dehydrogenase (2-methylbutanol, NAD) (r_0166), EC 1.1.1.-, 1.1.1.1, 1.1.1.284
   2-methylbutanal + H+ + NADH -> 2-methylbutanol + NAD  (cytoplasm)
   Genes: YMR083W [Fusarium_graminearum@Seq_10890] or YDL168W [Fusarium_graminearum@Seq_1299] or YMR083W [Fusarium_graminearum@Seq_4153]
   Evidence: PMID 12702265

29. aldehyde dehydrogenase (2-methylbutanol, NADP) (r_0168), EC 1.1.1.-, 1.1.1.2
   2-methylbutanal + H+ + NADPH -> 2-methylbutanol + NADP(+)  (cytoplasm)
   Genes: YCR105W [Fusarium_graminearum@Seq_11817] or YCR105W [Fusarium_graminearum@Seq_1352] or YOR120W [Fusarium_graminearum@Seq_2261] or YOR120W [Fusarium_graminearum@Seq_4739]
   Evidence: PMID 12210903, 12423374

30. phosphogluconate dehydrogenase (r_0889), EC 1.1.1.44
   6-phospho-D-gluconate + NADP(+) -> CO2 + D-ribulose 5-phosphate + NADPH  (cytoplasm)
   Genes: YGR256W [Fusarium_graminearum@Seq_10430]
   Evidence: PMID 24626

31. 3,4-dihydroxy-2-butanone-4-phosphate synthase (r_0038), EC 4.1.99.12
   D-ribulose 5-phosphate -> 2-hydroxy-3-oxobutyl phosphate + formate + H+  (cytoplasm)
   Genes: YDR487C [Fusarium_graminearum@Seq_6075]
   Evidence: PMID 12595523

32. riboflavin synthase (r_0967), EC 2.5.1.78
   2-hydroxy-3-oxobutyl phosphate + 5-amino-6-(D-ribitylamino)uracil -> 6,7-dimethyl-8-(1-D-ribityl)lumazine + 2 H2O + phosphate  (cytoplasm)
   Genes: YOL143C [Fusarium_graminearum@Seq_12575]

33. riboflavin synthase (r_0968), EC 2.5.1.9
   2 6,7-dimethyl-8-(1-D-ribityl)lumazine -> 5-amino-6-(D-ribitylamino)uracil + riboflavin  (cytoplasm)
   Genes: YBR256C [Fusarium_graminearum@Seq_8861]

34. riboflavin kinase (r_0965), EC 2.7.1.26
   ATP + riboflavin -> ADP + FMN + H+  (cytoplasm)
   Genes: YDR236C [Fusarium_graminearum@Seq_11168]

35. FMN adenylyltransferase (r_0440), EC 2.7.7.2
   ATP + FMN + H+ -> diphosphate + FAD  (cytoplasm)
   Genes: YDL045C [Fusarium_graminearum@Seq_3066]

36. ribose-5-phosphate isomerase (r_0982), EC 5.3.1.6
   D-ribulose 5-phosphate <-> ribose-5-phosphate  (cytoplasm)
   Genes: YOR095C [Fusarium_graminearum@Seq_512]
   Evidence: PMID 9763699

37. phosphopentomutase (r_0907), EC 5.4.2.2, 5.4.2.7
   alpha-D-ribose 1-phosphate(2-) <-> ribose-5-phosphate  (cytoplasm)
   Genes: YKL127W [Fusarium_graminearum@Seq_9231]

38. phosphoribosylpyrophosphate synthetase (r_0916), EC 2.7.6.1
   ATP + ribose-5-phosphate -> AMP + H+ + PRPP  (cytoplasm)
   Genes: (YKL181W [Fusarium_graminearum@Seq_1556] and YBL068W [Fusarium_graminearum@Seq_5010]) or (YBL068W [Fusarium_graminearum@Seq_5010] and YOL061W [Fusarium_graminearum@Seq_1703])
   Evidence: PMID 10212224

39. anthranilate phosphoribosyltransferase (r_0202), EC 2.4.2.18
   anthranilate + PRPP -> diphosphate + N-(5-phospho-beta-D-ribosyl)anthranilate  (cytoplasm)
   Genes: YDR354W [Fusarium_graminearum@Seq_468]

40. ATP phosphoribosyltransferase (r_0225), EC 2.4.2.17
   ATP + PRPP -> 5-phosphoribosyl-ATP + diphosphate  (cytoplasm)
   Genes: YER055C [Fusarium_graminearum@Seq_154]

41. phosphoribosyl-ATP pyrophosphatase (r_0910), EC 1.1.1.23, 3.5.4.19, 3.6.1.31
   5-phosphoribosyl-ATP + H2O -> 1-(5-phosphoribosyl)-5'-AMP + diphosphate + H+  (cytoplasm)
   Genes: YCL030C [Fusarium_graminearum@Seq_1125]

42. phosphoribosyl-AMP cyclohydrolase (r_0909), EC 1.1.1.23, 3.5.4.19, 3.6.1.31
   1-(5-phosphoribosyl)-5'-AMP + H2O -> 1-(5-phospho-D-ribosyl)-5-[(5-phospho-D-ribosylamino)methylideneamino]imidazole-4-carboxamide  (cytoplasm)
   Genes: YCL030C [Fusarium_graminearum@Seq_1125]
   Evidence: PMID 7049842

43. 1-(5-phosphoribosyl)-5-[(5-phosphoribosylamino)methylideneamino)imidazole-4-carboxamide isomerase (r_0007), EC 5.3.1.16
   1-(5-phospho-D-ribosyl)-5-[(5-phospho-D-ribosylamino)methylideneamino]imidazole-4-carboxamide -> 5-[(5-phospho-1-deoxy-D-ribulos-1-ylamino)methylideneamino]-1-(5-phospho-D-ribosyl)imidazole-4-carboxamide  (cytoplasm)
   Genes: YIL020C [Fusarium_graminearum@Seq_11400]

44. Imidazole-glycerol-3-phosphate synthase (r_0563), EC 2.4.2.-, 4.1.3.-
   5-[(5-phospho-1-deoxy-D-ribulos-1-ylamino)methylideneamino]-1-(5-phospho-D-ribosyl)imidazole-4-carboxamide + L-glutamine -> AICAR + D-erythro-1-(imidazol-4-yl)glycerol 3-phosphate + H+ + L-glutamate  (cytoplasm)
   Genes: YBR248C [Fusarium_graminearum@Seq_6905]

45. phosphoribosylaminoimidazolecarboxamide formyltransferase (r_0912), EC 2.1.2.3, 3.5.4.10
   10-formyl-THF + AICAR <-> phosphoribosyl-formamido-carboxamide + THF  (cytoplasm)
   Genes: YMR120C [Fusarium_graminearum@Seq_12524]

46. inosine monophosphate cyclohydrolase (r_0570), EC 2.1.2.3, 3.5.4.10
   phosphoribosyl-formamido-carboxamide <-> H2O + IMP  (cytoplasm)
   Genes: YMR120C [Fusarium_graminearum@Seq_12524]

47. IMP dehydrogenase (r_0565), EC 1.1.1.205
   H2O + IMP + NAD -> H+ + NADH + xanthosine-5-phosphate  (cytoplasm)
   Genes: YML056C [Fusarium_graminearum@Seq_4753]
   Evidence: PMID 11003640

48. glycine hydroxymethyltransferase (r_0502), EC 2.1.2.1
   L-serine + THF <-> 5,10-methylenetetrahydrofolate + H2O + L-glycine  (cytoplasm)
   Genes: YBR263W [Fusarium_graminearum@Seq_10242] or YBR263W [Fusarium_graminearum@Seq_4764] or YBR263W [Fusarium_graminearum@Seq_7399]
   Evidence: PMID 8852837

49. phosphoribosylglycinamidine synthetase (r_0914), EC 6.3.3.1, 6.3.4.13
   5-phosphoribosylamine + ATP + L-glycine -> 5-phospho-ribosyl-glycineamide + ADP + H+ + phosphate  (cytoplasm)
   Genes: YGL234W [Fusarium_graminearum@Seq_392]

50. glycinamide ribotide transformylase (r_0499), EC 2.1.2.2
   10-formyl-THF + 5-phospho-ribosyl-glycineamide -> 5'-phosphoribosyl-N-formylglycineamide + H+ + THF  (cytoplasm)
   Genes: YDR408C [Fusarium_graminearum@Seq_13092]

51. 5'-phosphoribosylformyl glycinamidine synthetase (r_0079), EC 6.3.5.3
   5'-phosphoribosyl-N-formylglycineamide + ATP + H2O + L-glutamine -> 5'-phosphoribosyl-N-formylglycineamidine + ADP + H+ + L-glutamate + phosphate  (cytoplasm)
   Genes: YGR061C [Fusarium_graminearum@Seq_967]

52. phopshoribosylaminoimidazole synthetase (r_0855), EC 6.3.3.1, 6.3.4.13
   5'-phosphoribosyl-N-formylglycineamidine + ATP -> 5'-phosphoribosyl-5-aminoimidazole + ADP + 2 H+ + phosphate  (cytoplasm)
   Genes: YGL234W [Fusarium_graminearum@Seq_392]

53. phosphoribosylaminoimidazole-carboxylase (r_0911), EC 4.1.1.21
   5'-phosphoribosyl-5-aminoimidazole + ATP + CO2 + H2O -> ADP + H+ + phosphate + phosphoribosyl-carboxy-aminoimidazole  (cytoplasm)
   Genes: YOR128C [Fusarium_graminearum@Seq_1832]

54. phosphoribosyl amino imidazolesuccinocarbozamide synthetase (r_0908), EC 6.3.2.6
   ATP + L-aspartate + phosphoribosyl-carboxy-aminoimidazole -> 5'-phosphoribosyl-4-(N-succinocarboxamide)-5-aminoimidazole + ADP + H+ + phosphate  (cytoplasm)
   Genes: YAR015W [Fusarium_graminearum@Seq_7647]

55. adenylosuccinate lyase (AICAR) (r_0151), EC 4.3.2.2
   5'-phosphoribosyl-4-(N-succinocarboxamide)-5-aminoimidazole -> AICAR + fumarate  (cytoplasm)
   Genes: YLR359W [Fusarium_graminearum@Seq_7225]

56. adenylosuccinate lyase (r_0152), EC 4.3.2.2
   adenylo-succinate <-> AMP + fumarate  (cytoplasm)
   Genes: YLR359W [Fusarium_graminearum@Seq_7225]

57. argininosuccinate lyase (r_0207), EC 4.3.2.1
   (N(omega)-L-arginino)succinic acid <-> fumarate + L-arginine  (cytoplasm)
   Genes: YHR019C [Fusarium_graminearum@Seq_11835] or YHR019C [Fusarium_graminearum@Seq_6595]

58. fumarase, cytoplasmic (r_0452), EC 4.2.1.2
   fumarate + H2O <-> (S)-malate  (cytoplasm)
   Genes: YPL262W [Fusarium_graminearum@Seq_3161]
   Evidence: PMID 11585823, 20231875

59. arginase (r_0206), EC 3.5.3.1
   H2O + L-arginine -> ornithine + urea  (cytoplasm)
   Genes: YPL111W [Fusarium_graminearum@Seq_7719]

60. ornithine carbamoyltransferase (r_0816), EC 2.1.3.3
   carbamoyl phosphate + ornithine -> H+ + L-citrulline + phosphate  (cytoplasm)
   Genes: YJL088W [Fusarium_graminearum@Seq_2708]

61. argininosuccinate synthase (r_0208), EC 6.3.4.5
   ATP + L-aspartate + L-citrulline <-> (N(omega)-L-arginino)succinic acid + AMP + diphosphate + H+  (cytoplasm)
   Genes: YOL058W [Fusarium_graminearum@Seq_13003] or YOL058W [Fusarium_graminearum@Seq_3234]
   Evidence: PMID 35347

62. ornithine decarboxylase (r_0817), EC 4.1.1.17
   H+ + ornithine -> CO2 + putrescine  (cytoplasm)
   Genes: YKL184W [Fusarium_graminearum@Seq_12459]

63. ornithine transaminase (r_0819), EC 2.6.1.13
   2-oxoglutarate + ornithine -> L-glutamate + L-glutamic 5-semialdehyde  (cytoplasm)
   Genes: YLR438W [Fusarium_graminearum@Seq_12054] or YLR438W [Fusarium_graminearum@Seq_2486]

64. leucine transaminase (r_0699), EC 2.6.1.42
   2-oxoglutarate + L-leucine <-> 4-methyl-2-oxopentanoate + L-glutamate  (cytoplasm)
   Genes: YHR208W [Fusarium_graminearum@Seq_8285]
   Evidence: PMID 9748245

65. 4-methyl-2-oxopentanoate decarboxylase (r_0072), EC 4.1.1.-
   4-methyl-2-oxopentanoate + H+ -> 3-methylbutanal + CO2  (cytoplasm)
   Genes: YDL080C [Fusarium_graminearum@Seq_6731]
   Evidence: PMID 12902239

66. aldehyde dehydrogenase (isoamyl alcohol, NAD) (r_0179), EC 1.1.1.-, 1.1.1.1, 1.1.1.284
   3-methylbutanal + H+ + NADH -> isoamylol + NAD  (cytoplasm)
   Genes: YMR083W [Fusarium_graminearum@Seq_10890] or YDL168W [Fusarium_graminearum@Seq_1299] or YMR083W [Fusarium_graminearum@Seq_4153]
   Evidence: PMID 12702265

67. aldehyde dehydrogenase (isoamyl alcohol, NADP) (r_0181), EC 1.1.1.2
   3-methylbutanal + H+ + NADPH -> isoamylol + NADP(+)  (cytoplasm)
   Genes: YCR105W [Fusarium_graminearum@Seq_11817] or YCR105W [Fusarium_graminearum@Seq_1352]
   Evidence: PMID 11742541, 12423374

68. prephenate dehydrogenase (NADP) (r_0939), EC 1.3.1.13
   NADP(+) + prephenate -> 3-(4-hydroxyphenyl)pyruvate + CO2 + NADPH  (cytoplasm)
   Genes: YBR166C [Fusarium_graminearum@Seq_12922]
   Evidence: PMID 2697638

69. tyrosine transaminase (r_1063), EC 2.6.1.39, 2.6.1.57
   3-(4-hydroxyphenyl)pyruvate + L-glutamate <-> 2-oxoglutarate + L-tyrosine  (cytoplasm)
   Genes: YGL202W [Fusarium_graminearum@Seq_5200]
   Evidence: PMID 9491082, 9491083

70. L-erythro-4-hydroxyglutamate:2-oxoglutarate aminotransferase (r_0681), EC 2.6.1.1
   2-oxoglutarate + erythro-4-hydroxy-L-glutamic acid -> 4-hydroxy-2-oxoglutarate + L-glutamate  (cytoplasm)
   Genes: YLR027C [Fusarium_graminearum@Seq_6392]

71. phenylalanine transaminase (r_0851), EC 2.6.1.39, 2.6.1.57
   2-oxoglutarate + L-phenylalanine <-> keto-phenylpyruvate + L-glutamate  (cytoplasm)
   Genes: YGL202W [Fusarium_graminearum@Seq_5200]
   Evidence: PMID 9491082, 9491083

72. saccharopine dehydrogenase (NADP, L-glutamate forming) (r_0989), EC 1.5.1.10
   H+ + L-allysine + L-glutamate + NADPH -> H2O + L-saccharopine + NADP(+)  (cytoplasm)
   Genes: YNR050C [Fusarium_graminearum@Seq_4395]
   Evidence: PMID 3123231

73. saccharopine dehydrogenase (NAD, L-lysine forming) (r_0988), EC 1.5.1.7
   H2O + L-saccharopine + NAD -> 2-oxoglutarate + H+ + L-lysine + NADH  (cytoplasm)
   Genes: YIR034C [Fusarium_graminearum@Seq_1182]
   Evidence: PMID 3928261

74. tryptophan transaminase (r_1056), EC 2.6.1.39, 2.6.1.57
   2-oxoglutarate + L-tryptophan -> indole-3-pyruvate + L-glutamate  (cytoplasm)
   Genes: YGL202W [Fusarium_graminearum@Seq_5200]
   Evidence: PMID 9491082, 9491083

75. indole-3-pyruvate decarboxylase (r_0567), EC 4.1.1.-, 4.1.1.1, 4.1.1.43, 4.1.1.74
   H+ + indole-3-pyruvate -> CO2 + indol-3-ylacetaldehyde  (cytoplasm)
   Genes: YDL080C [Fusarium_graminearum@Seq_6731]
   Evidence: PMID 12902239

76. aldehyde dehydrogenase (tryptophol, NAD) (r_0186), EC 1.1.1.-, 1.1.1.1, 1.1.1.284
   H+ + indol-3-ylacetaldehyde + NADH -> NAD + tryptophol  (cytoplasm)
   Genes: YMR083W [Fusarium_graminearum@Seq_10890] or YDL168W [Fusarium_graminearum@Seq_1299] or YMR083W [Fusarium_graminearum@Seq_4153]
   Evidence: PMID 12702265

77. valine transaminase (r_1087), EC 2.6.1.42
   2-oxoglutarate + L-valine <-> 3-methyl-2-oxobutanoate + L-glutamate  (cytoplasm)
   Genes: YHR208W [Fusarium_graminearum@Seq_8285]
   Evidence: PMID 9748245

78. 3-methyl-2-oxobutanoate decarboxylase (r_0062), EC 4.1.1.-, 4.1.1.1, 4.1.1.43, 4.1.1.74
   3-methyl-2-oxobutanoate + H+ -> CO2 + isobutyraldehyde  (cytoplasm)
   Genes: YDL080C [Fusarium_graminearum@Seq_6731]
   Evidence: PMID 12902239

79. aldehyde dehydrogenase (isobutyl alcohol, NAD) (r_0182), EC 1.1.1.-, 1.1.1.1, 1.1.1.284
   H+ + isobutyraldehyde + NADH -> isobutanol + NAD  (cytoplasm)
   Genes: YMR083W [Fusarium_graminearum@Seq_10890] or YDL168W [Fusarium_graminearum@Seq_1299] or YMR083W [Fusarium_graminearum@Seq_4153]
   Evidence: PMID 12702265

80. aldehyde dehydrogenase (isobutyl alcohol, NADP) (r_0184), EC 1.1.1.2
   H+ + isobutyraldehyde + NADPH -> isobutanol + NADP(+)  (cytoplasm)
   Genes: YCR105W [Fusarium_graminearum@Seq_11817] or YCR105W [Fusarium_graminearum@Seq_1352]
   Evidence: PMID 11742541, 12423374

81. imidazoleglycerol-phosphate dehydratase (r_0564), EC 4.2.1.19
   D-erythro-1-(imidazol-4-yl)glycerol 3-phosphate -> 3-(imidazol-4-yl)-2-oxopropyl dihydrogen phosphate + H2O  (cytoplasm)
   Genes: YOR202W [Fusarium_graminearum@Seq_7811]

82. phosphoribosylpyrophosphate amidotransferase (r_0915), EC 2.4.2.14
   H2O + L-glutamine + PRPP -> 5-phosphoribosylamine + diphosphate + L-glutamate  (cytoplasm)
   Genes: YMR300C [Fusarium_graminearum@Seq_11091]

83. transketolase 1 (r_1049), EC 2.2.1.1
   D-xylulose 5-phosphate + ribose-5-phosphate <-> glyceraldehyde 3-phosphate + sedoheptulose 7-phosphate  (cytoplasm)
   Genes: YBR117C [Fusarium_graminearum@Seq_11715] or YBR117C [Fusarium_graminearum@Seq_2218]
   Evidence: PMID 8268320

84. fructose-bisphosphate aldolase (r_0450), EC 4.1.2.13
   D-fructose 1,6-bisphosphate <-> dihydroxyacetone phosphate + glyceraldehyde 3-phosphate  (cytoplasm)
   Genes: YKL060C [Fusarium_graminearum@Seq_3455]
   Evidence: PMID 8435847

85. D-fructose 1-phosphate D-glyceraldehyde-3-phosphate-lyase (r_0322), EC 4.1.2.13
   D-fructose 1-phosphate <-> D-glyceraldehyde + dihydroxyacetone phosphate  (cytoplasm)
   Genes: YKL060C [Fusarium_graminearum@Seq_3455]

86. glycerol-3-phosphate dehydrogenase (NAD) (r_0491), EC 1.1.1.8
   dihydroxyacetone phosphate + H+ + NADH -> glycerol 3-phosphate + NAD  (cytoplasm)
   Genes: YOL059W [Fusarium_graminearum@Seq_9608]
   Evidence: PMID 8196651

87. sedoheptulose 1,7-bisphosphate D-glyceraldehyde-3-phosphate-lyase (r_0990), EC 4.1.2.13
   sedoheptulose 1,7-bisphosphate <-> D-erythrose 4-phosphate + dihydroxyacetone phosphate  (cytoplasm)
   Genes: YKL060C [Fusarium_graminearum@Seq_3455]

88. 3-deoxy-D-arabino-heptulosonate 7-phosphate synthetase (r_0042), EC 2.5.1.54
   D-erythrose 4-phosphate + H2O + phosphoenolpyruvate -> 7-phospho-2-dehydro-3-deoxy-D-arabino-heptonic acid + phosphate  (cytoplasm)
   Genes: YBR249C [Fusarium_graminearum@Seq_11460] or YDR035W [Fusarium_graminearum@Seq_1761]
   Evidence: PMID 2880280

89. 3-dehydroquinate synthase (r_0040), EC 1.1.1.25, 2.5.1.19, 2.7.1.71, 4.2.1.10, 4.2.3.4
   7-phospho-2-dehydro-3-deoxy-D-arabino-heptonic acid -> 3-dehydroquinate + phosphate  (cytoplasm)
   Genes: YDR127W [Fusarium_graminearum@Seq_1235]
   Evidence: PMID 6355828

90. 3-dehydroquinate dehydratase (r_0039), EC 1.1.1.25, 2.5.1.19, 2.7.1.71, 4.2.1.10, 4.2.3.4
   3-dehydroquinate -> 3-dehydroshikimate + H2O  (cytoplasm)
   Genes: YDR127W [Fusarium_graminearum@Seq_1235]

91. shikimate dehydrogenase (r_0996), EC 1.1.1.25, 2.5.1.19, 2.7.1.71, 4.2.1.10, 4.2.3.4
   3-dehydroshikimate + H+ + NADPH -> NADP(+) + shikimate  (cytoplasm)
   Genes: YDR127W [Fusarium_graminearum@Seq_1235]
   Evidence: PMID 6355828

92. shikimate kinase (r_0997), EC 1.1.1.25, 2.5.1.19, 2.7.1.71, 4.2.1.10, 4.2.3.4
   ATP + shikimate -> 3-phosphoshikimic acid + ADP + H+  (cytoplasm)
   Genes: YDR127W [Fusarium_graminearum@Seq_1235]
   Evidence: PMID 6355828

93. 3-phosphoshikimate 1-carboxyvinyltransferase (r_0065), EC 1.1.1.25, 2.5.1.19, 2.7.1.71, 4.2.1.10, 4.2.3.4
   3-phosphoshikimic acid + phosphoenolpyruvate -> 5-O-(1-carboxyvinyl)-3-phosphoshikimic acid + phosphate  (cytoplasm)
   Genes: YDR127W [Fusarium_graminearum@Seq_1235]
   Evidence: PMID 6355828

94. chorismate synthase (r_0279), EC 4.2.3.5
   5-O-(1-carboxyvinyl)-3-phosphoshikimic acid -> chorismate + phosphate  (cytoplasm)
   Genes: YGL148W [Fusarium_graminearum@Seq_11648]
   Evidence: PMID 8971708

95. anthranilate synthase (r_0203), EC 4.1.3.27
   chorismate + L-glutamine -> anthranilate + H+ + L-glutamate + pyruvate  (cytoplasm)
   Genes: YER090W [Fusarium_graminearum@Seq_4586] and YKL211C [Fusarium_graminearum@Seq_11298]
   Evidence: PMID 8001582

96. pyruvate decarboxylase (r_0959), EC 4.1.1.-, 4.1.1.1, 4.1.1.43, 4.1.1.74
   H+ + pyruvate -> acetaldehyde + CO2  (cytoplasm)
   Genes: YDL080C [Fusarium_graminearum@Seq_6731]

97. acetaldehyde condensation (r_0095), EC 4.1.1.-, 4.1.1.1, 4.1.1.43, 4.1.1.74
   2 acetaldehyde -> (R)-acetoin  (cytoplasm)
   Genes: YDL080C [Fusarium_graminearum@Seq_6731]
   Evidence: PMID 12902239

98. pyruvate decarboxylase (acetoin-forming) (r_0960), EC 4.1.1.-, 4.1.1.1, 4.1.1.43, 4.1.1.74
   acetaldehyde + H+ + pyruvate -> (R)-acetoin + CO2  (cytoplasm)
   Genes: YDL080C [Fusarium_graminearum@Seq_6731]
   Evidence: PMID 12902239

99. alcohol dehydrogenase, (acetaldehyde to ethanol) (r_2115), EC 1.1.1.1
   acetaldehyde + H+ + NADH -> ethanol + NAD  (cytoplasm)
   Genes: YMR083W [Fusarium_graminearum@Seq_10890] or YMR083W [Fusarium_graminearum@Seq_4153]
   Evidence: PMID 12499363

100. alcohol dehydrogenase (ethanol to acetaldehyde) (r_0163), EC 1.1.1.1
   ethanol + NAD -> acetaldehyde + H+ + NADH  (cytoplasm)
   Genes: YMR083W [Fusarium_graminearum@Seq_10890] or YMR083W [Fusarium_graminearum@Seq_4153]
   Evidence: PMID 12702265

101. acetaldehyde dehydrogenase (r_2116), EC 1.2.1.3
   acetaldehyde + H2O + NAD -> acetate + H+ + NADH  (cytoplasm)
   Genes: YER073W [Fusarium_graminearum@Seq_10488] or YMR170C [Fusarium_graminearum@Seq_10639] or YER073W [Fusarium_graminearum@Seq_11692] or YMR110C [Fusarium_graminearum@Seq_3276] or YER073W [Fusarium_graminearum@Seq_5634] or YMR170C [Fusarium_graminearum@Seq_981]

102. chorismate mutase (r_0278), EC 5.4.99.5
   chorismate -> prephenate  (cytoplasm)
   Genes: YPR060C [Fusarium_graminearum@Seq_8546]
   Evidence: PMID 3027508

103. prephenate dehydratase (r_0938), EC 4.2.1.51
   H+ + prephenate -> CO2 + H2O + keto-phenylpyruvate  (cytoplasm)
   Genes: YNL316C [Fusarium_graminearum@Seq_5746]
   Evidence: PMID 7502583

104. transaldolase (r_1048), EC 2.2.1.2
   glyceraldehyde 3-phosphate + sedoheptulose 7-phosphate <-> D-erythrose 4-phosphate + D-fructose 6-phosphate  (cytoplasm)
   Genes: YLR354C [Fusarium_graminearum@Seq_1858]
   Evidence: PMID 8300619

105. transketolase 2 (r_1050), EC 2.2.1.1
   D-erythrose 4-phosphate + D-xylulose 5-phosphate <-> D-fructose 6-phosphate + glyceraldehyde 3-phosphate  (cytoplasm)
   Genes: YBR117C [Fusarium_graminearum@Seq_11715] or YBR117C [Fusarium_graminearum@Seq_2218]

106. glucose-6-phosphate isomerase (r_0467), EC 5.3.1.9
   D-glucose 6-phosphate <-> D-fructose 6-phosphate  (cytoplasm)
   Genes: YBR196C [Fusarium_graminearum@Seq_3700]
   Evidence: PMID 8435847

107. mannose-6-phosphate isomerase (r_0723), EC 5.3.1.8
   D-mannose 6-phosphate <-> D-fructose 6-phosphate  (cytoplasm)
   Genes: YER003C [Fusarium_graminearum@Seq_5525]

108. phosphofructokinase (r_0886), EC 2.7.1.11
   ATP + D-fructose 6-phosphate -> ADP + D-fructose 1,6-bisphosphate + H+  (cytoplasm)
   Genes: YGR240C [Fusarium_graminearum@Seq_8395]
   Evidence: PMID 3007939

109. fructose-bisphosphatase (r_0449), EC 3.1.3.11
   D-fructose 1,6-bisphosphate + H2O -> D-fructose 6-phosphate + phosphate  (cytoplasm)
   Genes: YLR377C [Fusarium_graminearum@Seq_5539]

110. glyceraldehyde-3-phosphate dehydrogenase (r_0486), EC 1.2.1.12
   glyceraldehyde 3-phosphate + NAD + phosphate <-> 1,3-bisphospho-D-glycerate + H+ + NADH  (cytoplasm)
   Genes: YJR009C [Fusarium_graminearum@Seq_10311]
   Evidence: PMID 3905788

111. phosphoglycerate kinase (r_0892), EC 2.7.2.3
   1,3-bisphospho-D-glycerate + ADP <-> 3-phosphonato-D-glycerate(3-) + ATP  (cytoplasm)
   Genes: YCR012W [Fusarium_graminearum@Seq_5131]
   Evidence: PMID 6347186

112. triose-phosphate isomerase (r_1054), EC 5.3.1.1
   dihydroxyacetone phosphate <-> glyceraldehyde 3-phosphate  (cytoplasm)
   Genes: YDR050C [Fusarium_graminearum@Seq_8492]
   Evidence: PMID 6759603

113. phosphofructokinase (s7p) (r_0887), EC 2.7.1.11
   ATP + sedoheptulose 7-phosphate -> ADP + H+ + sedoheptulose 1,7-bisphosphate  (cytoplasm)
   Genes: YGR240C [Fusarium_graminearum@Seq_8395]

114. sedoheptulose bisphosphatase (r_2126), EC 3.1.3.37
   sedoheptulose 1,7-bisphosphate -> phosphate + sedoheptulose 7-phosphate  (cytoplasm)
   Genes: YKR043C [Fusarium_graminearum@Seq_11008]
   Evidence: PMID 21663798, 22672422

115. ribulose 5-phosphate 3-epimerase (r_0984), EC 5.1.3.1
   D-ribulose 5-phosphate <-> D-xylulose 5-phosphate  (cytoplasm)
   Genes: YJL121C [Fusarium_graminearum@Seq_5543]
   Evidence: PMID 9032985

116. histidinol-phosphatase (r_0537), EC 3.1.3.15
   H2O + L-histidinol phosphate -> L-histidinol + phosphate  (cytoplasm)
   Genes: YFR025C [Fusarium_graminearum@Seq_5221]

117. histidinol dehydrogenase (r_0536), EC 1.1.1.23, 3.5.4.19, 3.6.1.31
   H2O + L-histidinol + 2 NAD -> 3 H+ + L-histidine + 2 NADH  (cytoplasm)
   Genes: YCL030C [Fusarium_graminearum@Seq_1125]

118. phosphoenolpyruvate carboxykinase (r_0884), EC 4.1.1.49
   ATP + oxaloacetate -> ADP + CO2 + phosphoenolpyruvate  (cytoplasm)
   Genes: YKR097W [Fusarium_graminearum@Seq_6749]

119. enolase (r_0366), EC 4.2.1.11
   2-phospho-D-glyceric acid <-> H2O + phosphoenolpyruvate  (cytoplasm)
   Genes: YPL281C [Fusarium_graminearum@Seq_10845]
   Evidence: PMID 7520111

120. pyruvate kinase (r_0962), EC 2.7.1.40
   ADP + H+ + phosphoenolpyruvate -> ATP + pyruvate  (cytoplasm)
   Genes: YOR347C [Fusarium_graminearum@Seq_6050]
   Evidence: PMID 6185493

121. isopentenyl-diphosphate D-isomerase (r_0667), EC 5.3.3.2
   isopentenyl diphosphate <-> prenyl diphosphate(3-)  (cytoplasm)
   Genes: YPL117C [Fusarium_graminearum@Seq_5142]

122. mevalonate kinase (ctp) (r_0736), EC 2.7.1.36
   (R)-mevalonate + CTP -> (R)-5-phosphomevalonic acid + CDP + H+  (cytoplasm)
   Genes: YMR208W [Fusarium_graminearum@Seq_5723]

123. nucleoside diphosphate kinase (r_0795), EC 2.7.4.6
   ATP + CDP -> ADP + CTP  (cytoplasm)
   Genes: YKL067W [Fusarium_graminearum@Seq_11493]

124. mevalonate kinase (gtp) (r_0737), EC 2.7.1.36
   (R)-mevalonate + GTP -> (R)-5-phosphomevalonic acid + GDP + H+  (cytoplasm)
   Genes: YMR208W [Fusarium_graminearum@Seq_5723]

125. mevalonate kinase (UTP) (r_0738), EC 2.7.1.36
   (R)-mevalonate + UTP -> (R)-5-phosphomevalonic acid + H+ + UDP  (cytoplasm)
   Genes: YMR208W [Fusarium_graminearum@Seq_5723]

126. acetyl-CoA carboxylase, reaction (r_0109), EC 6.3.4.14
   acetyl-CoA + ATP + bicarbonate -> ADP + H+ + malonyl-CoA + phosphate  (cytoplasm)
   Genes: YDL141W [Fusarium_graminearum@Seq_2959] and YNR016C [Fusarium_graminearum@Seq_12027]

127. malate synthase (r_0716), EC 2.3.3.9
   acetyl-CoA + glyoxylate + H2O -> (S)-malate + CoA + H+  (cytoplasm)
   Genes: YNL117W [Fusarium_graminearum@Seq_1327]

128. 2-deoxy-D-arabino-heptulosonate 7-phosphate synthetase (r_0020), EC 2.5.1.54
   D-erythrose 4-phosphate + H2O + phosphoenolpyruvate -> 7-phospho-2-dehydro-3-deoxy-D-arabino-heptonic acid + phosphate  (mitochondrion)
   Genes: YDR035W [Fusarium_graminearum@Seq_1761] or YBR249C [Fusarium_graminearum@Seq_11460]

129. 2-hexaprenyl-6-methoxyphenol monooxygenase (r_0022), EC 1.14.13.-, 2.1.1.114, 2.1.1.201, 2.1.1.64, 2.7.-.-
   2-hexaprenyl-6-methoxyphenol + oxygen -> 2-hexaprenyl-6-methoxy-1,4-benzoquinone + H2O  (mitochondrion)
   Genes: YDR204W [Fusarium_graminearum@Seq_5792] and YGL119W [Fusarium_graminearum@Seq_3011] and YGR255C [Fusarium_graminearum@Seq_5250] and YLR201C [Fusarium_graminearum@Seq_3111] and YML110C [Fusarium_graminearum@Seq_3789] and YOL096C [Fusarium_graminearum@Seq_4994] and YOR125C [Fusarium_graminearum@Seq_1456]
   Evidence: PMID 15792955

130. 2-hexaprenyl-6-methoxy-1,4-benzoquinone methyltransferase (r_0021), EC 1.14.13.-, 2.1.1.114, 2.1.1.201, 2.1.1.64, 2.7.-.-
   2-hexaprenyl-6-methoxy-1,4-benzoquinone + S-adenosyl-L-methionine -> 2-hexaprenyl-6-methoxy-3-methyl-1,4-benzoquinone + H+ + S-adenosyl-L-homocysteine  (mitochondrion)
   Genes: YDR204W [Fusarium_graminearum@Seq_5792] and YGL119W [Fusarium_graminearum@Seq_3011] and YGR255C [Fusarium_graminearum@Seq_5250] and YLR201C [Fusarium_graminearum@Seq_3111] and YML110C [Fusarium_graminearum@Seq_3789] and YOL096C [Fusarium_graminearum@Seq_4994] and YOR125C [Fusarium_graminearum@Seq_1456]
   Evidence: PMID 15792955

131. quinone oxidoreductase (r_0963), EC 1.14.13.-, 2.1.1.114, 2.1.1.201, 2.1.1.64, 2.7.-.-
   2-hexaprenyl-6-methoxy-3-methyl-1,4-benzoquinone + H+ + NADH + oxygen -> 2-hexaprenyl-5-hydroxy-6-methoxy-3-methyl-1,4-benzoquinone + H2O + NAD  (mitochondrion)
   Genes: YDR204W [Fusarium_graminearum@Seq_5792] and YGL119W [Fusarium_graminearum@Seq_3011] and YGR255C [Fusarium_graminearum@Seq_5250] and YLR201C [Fusarium_graminearum@Seq_3111] and YML110C [Fusarium_graminearum@Seq_3789] and YOL096C [Fusarium_graminearum@Seq_4994] and YOR125C [Fusarium_graminearum@Seq_1456]